One subsystem of 1122925.3 (emmamglass/ProbioticsAndWomensHealth), a genome-scale metabolic model of Paenibacillus sanguinis 2301083 = DSM 16941: 7 reactions and 12 genes.
The model file names no subsystems; reactions are grouped by the subsystem or pathway that their identifiers have in BiGG, VMH, KEGG or MetaCyc, so a group may be only a fragment of its pathway.
The model names genes by KEGG entries, such as taci:TDSAC_1033. These are probably homologs, not this organism's own genes.

reaction | equation | compartment | EC | gene rule | PMID
Reduced Ferredoxin:Acetylene Oxidoreductase (Atp-Hydrolysing) | Ethyne + H2O + ATP + H+ + Reducedferredoxin <=> Ethylene + ADP + Phosphate + Oxidizedferredoxin | cytosol | 1.18.6.1 | taci:TDSAC_1033 or pft:JBW_00232 or dsy:DSY3838 or mvn:Mevan_1152 or mvc:MSVAZ_1423 | -
cis-1,3-Dichloropropene chlorohydrolase | cis-1,3-Dichloropropene + H2O <=> H+ + Cl- + cis-3-Chloro-2-propene-1-ol | cytosol | 3.8.1.5 | dia:Dtpsy_1592 | -
1,2-Dichloroethane halidohydrolase | Dutch liquid + H2O <=> 2-Chloroethanol + H+ + Cl- | cytosol | 3.8.1.5 | dia:Dtpsy_1592 | -
trans-1,3-Dichloropropene chlorohydrolase | trans-1,3-Dichloropropene + H2O <=> trans-3-Chloro-2-propene-1-ol + H+ + Cl- | cytosol | 3.8.1.5 | dia:Dtpsy_1592 | -
cis-3-Chloro-2-propene-1-ol:NAD+ oxidoreductase | cis-3-Chloro-2-propene-1-ol + NAD <=> cis-3-Chloroallyl aldehyde + NADH + H+ | cytosol | 1.1.1.1 | pkb:B4V02_15670 or bul:BW21_1944 or plen:EIM92_13435 or bal:BACI_c34570 | -
rxn06890 | H2O + cis-3-Chloroallyl aldehyde => cis-3-Chloroacrylic acid + 3 H+ | cytosol | 1.2.1.3 | bxe:Bxe_B1418 or sld:T261_0279 | -
Chloroacetaldehyde:NAD+ oxidoreductase | 2-Chloroethanal + H2O + NAD <=> Chloroacetic acid + NADH + 2 H+ | cytosol | 1.2.1.-, 1.2.1.3 | bxe:Bxe_B1418 or sld:T261_0279 | -

Genes: taci:TDSAC_1033, pft:JBW_00232, dsy:DSY3838, mvn:Mevan_1152, mvc:MSVAZ_1423, pkb:B4V02_15670, bul:BW21_1944, plen:EIM92_13435, bal:BACI_c34570, dia:Dtpsy_1592, bxe:Bxe_B1418, sld:T261_0279

Subsystem: Chloroalkane and chloroalkene degradation